AGORA2 Streptococcus pneumoniae GA41301: Tryptophan metabolism
Organism: Streptococcus pneumoniae GA41301
8 reactions and 11 genes.

1. anthranilate synthase (ANS), EC 4.1.3.27
   chorismate + L-glutamine → anthranilate + L-glutamate + H+ + Pyruvate  (cytosol)
   Genes: 760809.3.1886_2.peg or 760809.3.1887_1.peg

2. anthranilate phosphoribosyltransferase (ANPRT), EC 2.4.2.18
   anthranilate + 5-Phospho-alpha-D-ribose 1-diphosphate → Diphosphate + N-(5-Phospho-D-ribosyl)anthranilate  (cytosol)
   Genes: 760809.3.1885_5.peg

3. phosphoribosylanthranilate isomerase (PRAI), EC 5.3.1.24
   N-(5-Phospho-D-ribosyl)anthranilate ⇌ 1-(2-Carboxyphenylamino)-1-deoxy-D-ribulose 5-phosphate  (cytosol)
   Genes: 760809.3.1883_6.peg

4. indole-3-glycerol-phosphate synthase (IGPS), EC 4.1.1.48
   1-(2-Carboxyphenylamino)-1-deoxy-D-ribulose 5-phosphate + H+ → C-(3-Indolyl)-glycerol 3-phosphate + CO2 + H2O  (cytosol)
   Genes: 760809.3.1884_9.peg

5. tryptophan synthase (indoleglycerol phosphate) (TRPS1), EC 4.2.1.20
   C-(3-Indolyl)-glycerol 3-phosphate + L-serine → Glyceraldehyde 3-phosphate + H2O + L-tryptophan  (cytosol)
   Genes: 760809.3.1881_10.peg or 760809.3.1882_11.peg

6. (1S,2R)-1-C-(indol-3-yl)glycerol 3-phosphate (TRPS3r), EC 4.2.1.20
   C-(3-Indolyl)-glycerol 3-phosphate ⇌ Glyceraldehyde 3-phosphate + Indole  (cytosol)
   Genes: SPAR68_RS12360 and SPAR68_RS12365

7. tryptophan synthase (indole) (TRPS2), EC 4.2.1.122, 4.2.1.20
   Indole + L-serine → H2O + L-tryptophan  (cytosol)
   Genes: SPAR68_RS12365 and SPAR68_RS12360

8. anthranilate synthase 2 (ANS2), EC 4.1.3.27
   chorismate + Ammonium → anthranilate + H2O + H+ + Pyruvate  (cytosol)
   Genes: SPAR68_RS12390 and SPAR68_RS12385

Genes: 760809.3.1885_5.peg, 760809.3.1886_2.peg, 760809.3.1887_1.peg, SPAR68_RS12390, SPAR68_RS12385, 760809.3.1884_9.peg, 760809.3.1883_6.peg, 760809.3.1881_10.peg, 760809.3.1882_11.peg, SPAR68_RS12365, SPAR68_RS12360